EMBL GEMs Intestinimonas butyriciproducens AF211: Exchange and demand reactions
Organism: Intestinimonas butyriciproducens AF211
123 reactions.

Boundary reactions, extracellular space, both ways: D-Glucose; H2O; H+; 2-Phosphoglycolate; L-Leucine; 3'-AMP; 3'-cmp; 3'-GMP; 3'-UMP; 4-Aminobenzoate; L-Alanine; Chloride; 5-Methylthio-D-ribose; L-Arabinose; L Arabinitol; 4-Aminobutanoate; Acetoacetate; Acetaldehyde; Choline; N-Acetylneuraminate; Phosphate; Riboflavin; Ammonium; L-Malate; D-Alanyl-D-alanine; L-Cysteine; D-Alanine; L-Glutamine; Glycine; L-Threonine; L-Arginine; Allantoin; Cys-Gly; Maltose; N-Acetyl-D-glucosamine(anhydrous)N-Acetylmuramic acid; Fe3+; L-Lysine; Ornithine; Potassium; L-Proline; Butyrate (n-C4:0); Benzoate; Calcium; Citrate; Magnesium; Mn2+; Co2+; Zinc; Succinate; Formate; CO2; Coenzyme A; Cu2+; O2; L-Glutamate; Dihydroxyacetone; D-Lactate; Deoxyribose; D-Serine; D-Galacturonate; Ethanolamine; Fe2+; Folate; Fructoselysine; D-Galactose; D-Galactarate; Galactitol; D-Gluconate; Glucomannan (n=6 repeat units, glc beta-1,4 man); D-Glucuronate; Glycerol 3-phosphate; Glycine betaine; Glycolate; Hydrogen sulfide; 4-Hydroxyphenylacetate; Isocitrate; L-Isoleucine; Isethionate; Lactose; L-Lactate; Maltoheptaose; Two linked disacharide pentapeptide murein units (uncrosslinked, middle of chain); Two disacharide linked murein units, pentapeptide crosslinked tetrapeptide (A2pm->D-ala) (middle of chain); Two disacharide linked murein units, pentapeptide corsslinked tripeptide (A2pm->A2pm) (middle of chain); Three linked disacharide pentapeptide murein units (uncrosslinked, middle of chain); Three disacharide linked murein units (pentapeptide crosslinked tetrapeptide (A2pm->D-ala) tetrapeptide corsslinked tetrapeptide (A2pm->D-ala)) (middle of chain); Two disacharide linked murein units, tetrapeptide corsslinked tetrapeptide (A2pm->D-ala) (middle of chain); Three disacharide linked murein units (tetrapeptide crosslinked tetrapeptide (A2pm->D-ala) & tetrapeptide corsslinked tetrapeptide (A2pm->D-ala)) (middle of chain); Two linked disacharide pentapeptide and tetrapeptide murein units (uncrosslinked, middle of chain); Two linked disacharide tetrapeptide murein units (uncrosslinked, middle of chain); Two linked disacharide tetrapeptide and tripeptide murein units (uncrosslinked, middle of chain); Two linked disacharide pentapeptide and tripeptide murein units (uncrosslinked, middle of chain); L-Methionine; L methionine R oxide; Molybdate; Undecaprenyl-diphospho-N-acetylmuramoyl-(N-acetylglucosamine)-L-ala-D-glu-meso-2,6-diaminopimeloyl-D-ala-D-ala; Undecaprenyl diphosphate; Nicotinate; Nitrate; Undecaprenyl diphosphate galactose-rhamnose-mannose-abequose-acetyl; L-Prolinylglycine; Psicoselysine; Putrescine; Pyridoxine; Sulfate; Urate; L-Valine; Raffinose; D-Ribose; D-Sorbitol; Sulfur; Sucrose; Thiamin; Trehalose; Undecaprenyl phosphate; Uracil; Xanthine; D-Xylose.
Boundary reactions, cytosol, leaves the system: 5'-deoxyribose; 4-hydroxy-5-methyl-3(2H)-furanone; Lipoate (protein bound); Molybdate; Siroheme.